Pathway: Butanoate metabolism - Pantoea sp. PSNIH1
KEGG pathway pant00650
Organism: Pantoea sp. PSNIH1 (Prokaryotes > Bacteria > Enterobacteria > Pantoea)
Derived from the reference map by orthology, which does not show that the pathway is active here.
Class: Metabolism > Carbohydrate metabolism

GABA (gamma-Aminobutyrate) shunt (module M00027, partly present)
1. L-Glutamate => 4-Aminobutanoate. Reaction R00261. No gene is listed for this step.
2. 4-Aminobutanoate <=> Succinate semialdehyde. 4-Aminobutanoate + 2-Oxoglutarate <=> Succinate semialdehyde + L-Glutamate (R01648, EC 2.6.1.19). Catalysed by 4-aminobutyrate aminotransferase: PSNIH1_p00660.
3. Succinate semialdehyde => Succinate. Succinate semialdehyde + NAD+ + H2O <=> Succinate + NADH + H+ (R00713, EC 1.2.1.16, 1.2.1.24). Catalysed by succinate-semialdehyde dehydrogenase / glutarate-semialdehyde dehydrogenase: gabD (PSNIH1_04055), PSNIH1_20670; succinate-semialdehyde dehydrogenase: PSNIH1_p01680. Alternatively: Succinate semialdehyde + NADP+ + H2O <=> Succinate + NADPH + H+ (R00714, EC 1.2.1.16, 1.2.1.79). Catalysed by succinate-semialdehyde dehydrogenase / glutarate-semialdehyde dehydrogenase: gabD, PSNIH1_20670; succinate-semialdehyde dehydrogenase: PSNIH1_p01680.

Further reactions
  Succinate <=> Fumarate. Quinone + Succinate <=> Hydroquinone + Fumarate (R02164, EC 1.3.5.1). Catalysed by succinate dehydrogenase flavoprotein subunit: sdhA (PSNIH1_10340); succinate dehydrogenase iron-sulfur subunit: sdhB (PSNIH1_10345); succinate dehydrogenase cytochrome b subunit: PSNIH1_10330; succinate dehydrogenase membrane anchor subunit: sdhD (PSNIH1_10335).
  Pyruvate => Acetyl-CoA. Acetyl-CoA + Formate <=> CoA + Pyruvate (R00212, EC 2.3.1.54). Catalysed by formate C-acetyltransferase: PSNIH1_11160.
  Pyruvate => (S)-2-Acetolactate. (S)-2-Acetolactate + CO2 <=> 2 Pyruvate (R00226, EC 2.2.1.6). Catalysed by acetolactate synthase I/II/III large subunit: PSNIH1_08335, PSNIH1_05085, PSNIH1_p00505; acetolactate synthase I/III small subunit: ilvH (PSNIH1_08340); acetolactate synthase II small subunit: ilvM (PSNIH1_05080).
  (S)-2-Acetolactate => (R)-Acetoin. (S)-2-Acetolactate <=> (R)-Acetoin + CO2 (R02948, EC 4.1.1.5). Catalysed by acetolactate decarboxylase: PSNIH1_p00500.
  (R)-Acetoin <=> (R,R)-Butane-2,3-diol. (R,R)-Butane-2,3-diol + NAD+ <=> (R)-Acetoin + NADH + H+ (R02946, EC 1.1.1.4). Catalysed by meso-butanediol dehydrogenase / (S,S)-butanediol dehydrogenase / diacetyl reductase: PSNIH1_20680.
  Diacetyl => (R)-Acetoin. (R)-Acetoin + NAD+ <=> Diacetyl + NADH + H+ (R02855, EC 1.1.1.303). Catalysed by meso-butanediol dehydrogenase / (S,S)-butanediol dehydrogenase / diacetyl reductase: PSNIH1_20680.
  Diacetyl => (S)-Acetoin. Diacetyl + NADH + H+ <=> (S)-Acetoin + NAD+ (R09078, EC 1.1.1.304). Catalysed by meso-butanediol dehydrogenase / (S,S)-butanediol dehydrogenase / diacetyl reductase: PSNIH1_20680; meso-butanediol dehydrogenase / (S,S)-butanediol dehydrogenase / diacetyl reductase: PSNIH1_p01835.
  (S)-Acetoin <=> (S,S)-Butane-2,3-diol. (S,S)-Butane-2,3-diol + NAD+ <=> (S)-Acetoin + NADH + H+ (R03707, EC 1.1.1.76). Catalysed by meso-butanediol dehydrogenase / (S,S)-butanediol dehydrogenase / diacetyl reductase: PSNIH1_20680; meso-butanediol dehydrogenase / (S,S)-butanediol dehydrogenase / diacetyl reductase: PSNIH1_p01835.
  Butanal => Butanoyl-CoA. Butanal + CoA + NAD+ <=> Butanoyl-CoA + NADH + H+ (R01172, EC 1.2.1.10). Catalysed by acetaldehyde dehydrogenase / alcohol dehydrogenase: PSNIH1_14190.
  Crotonoyl-CoA <=> (S)-3-Hydroxybutanoyl-CoA. (S)-3-Hydroxybutanoyl-CoA <=> Crotonoyl-CoA + H2O (R03026, EC 4.2.1.17). Catalysed by 3-hydroxyacyl-CoA dehydrogenase / enoyl-CoA hydratase / 3-hydroxybutyryl-CoA epimerase: fadJ (PSNIH1_00280); 3-hydroxyacyl-CoA dehydrogenase / enoyl-CoA hydratase / 3-hydroxybutyryl-CoA epimerase / enoyl-CoA isomerase: fadB (PSNIH1_06550).
  (S)-3-Hydroxybutanoyl-CoA <=> Acetoacetyl-CoA. (S)-3-Hydroxybutanoyl-CoA + NAD+ <=> Acetoacetyl-CoA + NADH + H+ (R01975, EC 1.1.1.35). Catalysed by 3-hydroxyacyl-CoA dehydrogenase / enoyl-CoA hydratase / 3-hydroxybutyryl-CoA epimerase: fadJ; 3-hydroxyacyl-CoA dehydrogenase / enoyl-CoA hydratase / 3-hydroxybutyryl-CoA epimerase / enoyl-CoA isomerase: fadB.
  (S)-3-Hydroxybutanoyl-CoA <=> (R)-3-Hydroxybutanoyl-CoA (R03276, EC 5.1.2.3). Catalysed by 3-hydroxyacyl-CoA dehydrogenase / enoyl-CoA hydratase / 3-hydroxybutyryl-CoA epimerase: fadJ; 3-hydroxyacyl-CoA dehydrogenase / enoyl-CoA hydratase / 3-hydroxybutyryl-CoA epimerase / enoyl-CoA isomerase: fadB.
  meso-2,3-Butanediol <=> (R)-Acetoin. meso-2,3-Butanediol + NAD+ <=> (R)-Acetoin + NADH + H+ (R10505, EC 1.1.1.-). Catalysed by meso-butanediol dehydrogenase / (S,S)-butanediol dehydrogenase / diacetyl reductase: PSNIH1_20680; meso-butanediol dehydrogenase / (S,S)-butanediol dehydrogenase / diacetyl reductase: PSNIH1_p01835.
